One subsystem of GCF_000203855.3_ASM20385v3_genomic (zimmmermann-kogadeeva-group/GEMsembler), a genome-scale metabolic model of an organism or community that the file does not name: 8 reactions and 5 genes.

1. N6-(1,2-dicarboxyethyl)AMP AMP-lyase (fumarate-forming), EC 4.3.2.2
   Adenylosuccinate ⇌ AMP + Fumarate  (cytosol)
   Genes: NC_004567.2_2910074_2908782

2. 1-(5'-Phosphoribosyl)-5-amino-4-(N-succinocarboxamide)-imidazole AMP-lyase, EC 4.3.2.2
   SAICAR ⇌ H+ + Fumarate + AICAR  (cytosol)
   Genes: NC_004567.2_2910074_2908782

3. 10-Formyltetrahydrofolate:5'-phosphoribosyl-5-amino-4-imidazolecarboxamide formyltransferase, EC 2.1.2.3
   10-Formyltetrahydrofolate + AICAR ⇌ Tetrahydrofolate + FAICAR  (cytosol)
   Genes: NC_004567.2_2421441_2419918

4. IMP 1,2-hydrolase (decyclizing), EC 3.5.4.10
   H2O + IMP ⇌ FAICAR  (cytosol)
   Genes: NC_004567.2_2421441_2419918

5. 5-amino-1-(5-phospho-D-ribosyl)imidazole:carbon-dioxide ligase (ADP-forming), EC 6.3.4.18
   ATP + H2CO3 + AIR → Phosphate + H+ + ADP + 5-phosphoribosyl-5-carboxyaminoimidazole  (cytosol)
   Genes: NC_004567.2_2429457_2428387

6. NCAIR synthetase and NCAIR mutase, EC 6.3.4.18
   ATP + H2CO3 + AIR → Phosphate + H+ + ADP + 5'-Phosphoribosyl-4-carboxy-5-aminoimidazole  (cytosol)
   Genes: NC_004567.2_2429457_2428387 or NC_004567.2_94304_95020

7. 1-(5-Phosphoribosyl)-5-amino-4-carboxyimidazole:L-aspartate ligase (ADP-forming), EC 6.3.2.6
   ATP + L-Aspartate + 5'-Phosphoribosyl-4-carboxy-5-aminoimidazole → Phosphate + H+ + ADP + SAICAR  (cytosol)
   Genes: NC_004567.2_2428348_2427647

8. phosphoribosylaminoimidazole carboxylase (ATP-dependent), EC 6.3.4.18
   H2O + CO2 + ATP + AIR → Phosphate + 2 H+ + ADP + 5'-Phosphoribosyl-4-carboxy-5-aminoimidazole  (cytosol)
   Genes: NC_004567.2_2429457_2428387

Genes: NC_004567.2_2910074_2908782, NC_004567.2_2421441_2419918, NC_004567.2_2428348_2427647, NC_004567.2_2429457_2428387, NC_004567.2_94304_95020

Subsystem: inosine-5'-phosphate biosynthesis I